One subsystem of 1048264.3 (emmamglass/PATHGENN), a genome-scale metabolic model of Streptococcus pyogenes HKU QMH11M0907901: 5 reactions and 14 genes.
The model file names no subsystems; reactions are grouped by the subsystem or pathway that their identifiers have in BiGG, VMH, KEGG or MetaCyc, so a group may be only a fragment of its pathway.
The model names genes by KEGG entries, such as gao:A2G06_08380. These are probably homologs, not this organism's own genes.

1. ATP:selenate adenylyltransferase, EC 2.7.7.4
   Selenate + ATP <=> Adenylylselenate + PPi  (cytosol)
   Genes: gao:A2G06_08380 or fer:FNB15_04195 or rpd:RPD_1153 or gur:Gura_3828 or rpe:RPE_1761 or bvl:BF3285c1_0489

2. Hydrogen selenide:NADP+ oxidoreductase, EC 1.8.1.-, 1.8.1.9
   Selenite + 3 NADPH + 4 H+ <=> Selenide + 3 H2O + 3 NADP  (cytosol)
   Genes: spj:MGAS2096_Spy1382 or sphz:E3D81_00260 or taci:TDSAC_0959 or mhad:B586_16720 or bprc:D521_1445

3. methaneselenol:NADP+ oxidoreductase, EC 1.8.1.9
   Methylselenic acid + 2 NADPH + 3 H+ <=> Methaneselenol + 2 H2O + 2 NADP  (cytosol)
   Genes: spj:MGAS2096_Spy1382 or sphz:E3D81_00260 or taci:TDSAC_0959 or mhad:B586_16720 or bprc:D521_1445

4. Selenocystathionine L-homocysteine-lyase (deaminating), EC 4.4.1.8
   Selenocystathionine + H2O <=> NH3 + Pyruvate + Selenohomocysteine  (cytosol)
   Genes: fia:NA23_01565 or spym:M1GAS476_0186

5. 5-methyltetrahydropteroyltri-L-glutamate:L-selenohomocysteine Se-methyltransferase, EC 2.1.1.13, 2.1.1.14
   5-Methyltetrahydropteroyltri-L-glutamate + Selenohomocysteine <=> Tetrahydropteroyltri-L-glutamate + Selenomethionine  (cytosol)
   Genes: daa:AKL17_2636

Subsystem: Selenocompound metabolism